Path2Models BMID000000142639: genome-scale metabolic model of Chlamydia trachomatis L3/404/LN
Generated automatically from KEGG and MetaCyc with the SuBliMinaL Toolbox for the Path2Models project (PMID 24180668). The file also holds 915 placeholder transport steps without genes, one for each metabolite, which are not listed.

The model has 818 reactions, 1770 metabolites and 453 genes. Metabolites by compartment: intracellular 869, extracellular 868, biomass 33.
The model assigns no subsystems; reactions are grouped by the KEGG pathway of their KEGG reaction, so a group may be only a fragment of its pathway. Arrows are two-way because the pipeline did not curate directions.

Subsystems (reactions, genes):
- Reactions with no subsystem: 364, 152
- Purine metabolism: 48, 38
- Pyrimidine metabolism: 45, 36
- Fatty acid biosynthesis: 43, 11
- Glycolysis / Gluconeogenesis: 27, 31
- Aminoacyl-tRNA biosynthesis: 26, 42
- Pyruvate metabolism: 23, 26
- Citrate cycle (TCA cycle): 21, 20
- One carbon pool by folate: 21, 8
- Carbon fixation in photosynthetic organisms: 17, 19
- Phenylalanine, tyrosine and tryptophan biosynthesis: 17, 18
- Pentose phosphate pathway: 15, 19
- Carbon fixation pathways in prokaryotes: 15, 22
- Terpenoid backbone biosynthesis: 15, 18
- Valine, leucine and isoleucine degradation: 14, 10
- Peptidoglycan biosynthesis: 13, 15
- Folate biosynthesis: 13, 6
- Biotin metabolism: 13, 7
- Porphyrin and chlorophyll metabolism: 13, 20
- Methane metabolism: 12, 15
- Ubiquinone and other terpenoid-quinone biosynthesis: 12, 4
- Lysine biosynthesis: 12, 16
- Glycerophospholipid metabolism: 12, 21
- Lipopolysaccharide biosynthesis: 12, 16
- Amino sugar and nucleotide sugar metabolism: 11, 16
- Glycine, serine and threonine metabolism: 10, 15
- Riboflavin metabolism: 10, 10
- Starch and sucrose metabolism: 9, 10
- Glyoxylate and dicarboxylate metabolism: 8, 5
- Biosynthesis of unsaturated fatty acids: 7, 4
- Valine, leucine and isoleucine biosynthesis: 7, 2
- Pantothenate and CoA biosynthesis: 7, 5
- Fructose and mannose metabolism: 6, 7
- Cysteine and methionine metabolism: 5, 6
- Selenocompound metabolism: 5, 3
- Sulfur metabolism: 5, 2
- Galactose metabolism: 5, 2
- Butanoate metabolism: 5, 7
- Glutathione metabolism: 4, 5
- Alanine, aspartate and glutamate metabolism: 4, 3
- Nicotinate and nicotinamide metabolism: 4, 2
- Lipoic acid metabolism: 4, 5
- Propanoate metabolism: 3, 6
- D-Glutamine and D-glutamate metabolism: 3, 3
- Thiamine metabolism: 3, 5
- Glucosinolate biosynthesis: 3, 1
- Lysine degradation: 2, 3
- Glycerolipid metabolism: 2, 7
- Monoterpenoid biosynthesis: 2, 0
- Inositol phosphate metabolism: 1, 2
- Pentose and glucuronate interconversions: 1, 2
- Cyanoamino acid metabolism: 1, 2
- Benzoxazinoid biosynthesis: 1, 2
- Tetracycline biosynthesis: 1, 4
- Aflatoxin biosynthesis: 1, 4
- Zeatin biosynthesis: 1, 1
- Biosynthesis of ansamycins: 1, 1
- Toluene degradation: 1, 1
- Arginine and proline metabolism: 1, 1
- Fatty acid elongation: 1, 0
- Phenylalanine metabolism: 1, 1
- Tropane, piperidine and pyridine alkaloid biosynthesis: 1, 1
- D-Alanine metabolism: 1, 1
- alpha-Linolenic acid metabolism: 1, 1

Biomass reaction BIOMASS_REACTION: glycine + L-tyrosine zwitterion + L-aspartate(1-) + L-lysinium(1+) + L-threonine zwitterion + L-isoleucine zwitterion + L-leucine zwitterion + L-valine zwitterion + L-argininium(1+) + L-asparagine zwitterion + glutamate(1-) + L-glutamine zwitterion + L-proline + L-histidine zwitterion + L-alanine zwitterion + L-serine + L-cysteine zwitterion + L-methionine zwitterion + L-phenylalanine + L-tryptophan zwitterion + AMP + GMP(3-) + CMP + UMP(2-) + dAMP + dGMP(2-) + dCMP(2-) + dTMP + glycogen + ATP => ADP + phosphate + biomass